One subsystem of KBase model GCF_000009365.1, a genome-scale metabolic model of Alcanivorax borkumensis SK2: 29 reactions and 13 genes.
The model file names no subsystems; reactions are grouped by the subsystem or pathway that their identifiers have in BiGG, VMH, KEGG or MetaCyc, so a group may be only a fragment of its pathway.

reaction | equation | compartment | EC | gene rule | PMID
biotin-carboxyl-carrier-protein:carbon-dioxide ligase (ADP-forming) | ATP + H2CO3 + Holo-[carboxylase] <-> ADP + Phosphate + H+ + Carboxybiotin-carboxyl-carrier protein | cytosol | 6.3.4.14 | ABO_RS10340 and ABO_RS10335 and ABO_RS01900 | -
Dodecanoyl-[acyl-carrier protein]:malonyl-CoA C-acyltransferase(decarboxylating, oxoacyl- and enoyl-reducing) | NADH + 2 H+ + (2E)-Dodecenoyl-[acp] -> NAD + Dodecanoyl-ACP | cytosol | 1.3.1.9, 2.3.1.86 | ABO_RS06290 | -
dodecanoyl-[acyl-carrier-protein]:malonyl-[acyl-carrier-protein] C-acyltransferase (decarboxylating) | Dodecanoyl-ACP + Malonyl-acyl-carrierprotein- -> CO2 + 3-oxotetradecanoyl-acp + ACP | cytosol | 2.3.1.179, 2.3.1.180, 2.3.1.41 | (ABO_RS07885 and ABO_RS05535) or ABO_RS04300 | -
(3R)-3-Hydroxytetradecanoyl-[acyl-carrier-protein]:NADP+ oxidoreductase | NADP + HMA <-> NADPH + 3-oxotetradecanoyl-acp | cytosol | 1.1.1.100, 2.3.1.85, 2.3.1.86 | ABO_RS05525 and ABO_RS08855 | -
[Acyl-carrier-protein] acetyltransferase | CoA + H+ + hexadecanoyl-acp <-> Palmitoyl-CoA + ACP | cytosol | - | ABO_RS05520 | -
Malonyl-CoA:[acyl-carrier-protein] S-malonyltransferase | H+ + Malonyl-CoA + ACP <-> CoA + Malonyl-acyl-carrierprotein- | cytosol | 2.3.1.39, 2.3.1.85, 2.3.1.86 | ABO_RS05520 | -
butyryl-[acyl-carrier protein]:malonyl-[acyl-carrier-protein] C-acyltransferase (decarboxylating) | Butyryl-ACP + Malonyl-acyl-carrierprotein- -> CO2 + 3-Oxohexanoyl-[acp] + ACP | cytosol | 2.3.1.179, 2.3.1.180, 2.3.1.41 | (ABO_RS07885 and ABO_RS05535) or ABO_RS04300 | -
(3R)-3-Hydroxyhexanoyl-[acyl-carrier-protein]:NADP+ oxidoreductase | NADP + D-3-Hydroxyhexanoyl-[acp] <-> NADPH + 3-Oxohexanoyl-[acp] | cytosol | 1.1.1.100, 2.3.1.85, 2.3.1.86 | ABO_RS08855 and ABO_RS05525 | -
acetyl-CoA:[acyl-carrier-protein] S-acetyltransferase | Acetyl-CoA + ACP <-> CoA + Acetyl-ACP | cytosol | 2.3.1.179, 2.3.1.180, 2.3.1.38 | ABO_RS07885 and ABO_RS05535 | -
Acyl-[acyl-carrier-protein]:malonyl-[acyl-carrier-protein] C-acyltransferase (decarboxylating) | Malonyl-acyl-carrierprotein- + Acetyl-ACP -> CO2 + Acetoacetyl-ACP + ACP | cytosol | 2.3.1.179, 2.3.1.180, 2.3.1.41 | (ABO_RS07885 and ABO_RS05535) or ABO_RS04300 | -
(3R)-3-Hydroxybutanoyl-[acyl-carrier protein]:NADP+ oxidoreductase | NADP + (R)-3-Hydroxybutanoyl-[acyl-carrier protein] <-> NADPH + Acetoacetyl-ACP | cytosol | 1.1.1.100, 2.3.1.85, 2.3.1.86 | ABO_RS08855 and ABO_RS05525 | -
fatty-acyl-ACP synthase (n-C14:0ACP), mitochondrial | H2O + 2 NADP + CO2 + Myristoyl-ACP + ACP -> 2 NADPH + 2 H+ + Dodecanoyl-ACP + Malonyl-acyl-carrierprotein- | cytosol | - | - | -
hexanoyl-[acyl-carrier protein]:malonyl-[acyl-carrier-protein] C-acyltransferase (decarboxylating) | H+ + Hexanoyl-ACP + Malonyl-acyl-carrierprotein- -> CO2 + 3-oxooctanoyl-acp + ACP | cytosol | 2.3.1.179, 2.3.1.180, 2.3.1.41 | (ABO_RS07885 and ABO_RS05535) or ABO_RS04300 | -
(3R)-3-Hydroxyoctanoyl-[acyl-carrier-protein]:NADP+ oxidoreductase | NADP + (R)-3-Hydroxyoctanoyl-[acyl-carrier protein] <-> NADPH + H+ + 3-oxooctanoyl-acp | cytosol | 1.1.1.100, 2.3.1.85, 2.3.1.86 | ABO_RS05525 and ABO_RS08855 | -
Decanoyl-[acyl-carrier protein]:malonyl-[acyl-carrier-protein] C-acyltransferase (decarboxylating) | Decanoyl-ACP + Malonyl-acyl-carrierprotein- -> CO2 + 3-oxododecanoyl-acp + ACP | cytosol | 2.3.1.179, 2.3.1.180, 2.3.1.41 | (ABO_RS07885 and ABO_RS05535) or ABO_RS04300 | -
(3R)-3-Hydroxydodecanoyl-[acyl-carrier-protein]:NADP+ oxidoreductase | NADP + D-3-Hydroxydodecanoyl-[acp] <-> NADPH + 3-oxododecanoyl-acp | cytosol | 1.1.1.100, 2.3.1.85, 2.3.1.86 | ABO_RS08855 and ABO_RS05525 | -
Tetradecanoyl-[acyl-carrier protein]:malonyl-[acyl-carrier-protein] C-acyltransferase (decarboxylating) | Myristoyl-ACP + Malonyl-acyl-carrierprotein- -> CO2 + 3-oxohexadecanoyl-acp + ACP | cytosol | 2.3.1.179, 2.3.1.180, 2.3.1.41 | (ABO_RS07885 and ABO_RS05535) or ABO_RS04300 | -
(3R)-3-Hydroxypalmitoyl-[acyl-carrier-protein]:NADP+ oxidoreductase | NADP + R-3-hydroxypalmitoyl-acyl-carrierprotein- <-> NADPH + 3-oxohexadecanoyl-acp | cytosol | 1.1.1.100, 2.3.1.85, 2.3.1.86 | ABO_RS08855 and ABO_RS05525 | -
Octanoyl-[acyl-carrier protein]:malonyl-[acyl-carrier-protein] C-acyltransferase (decarboxylating) | Octanoyl-ACP + Malonyl-acyl-carrierprotein- -> CO2 + 3-oxodecanoyl-acp + ACP | cytosol | 2.3.1.179, 2.3.1.180, 2.3.1.41 | (ABO_RS07885 and ABO_RS05535) or ABO_RS04300 | -
(3R)-3-Hydroxydecanoyl-[acyl-carrier-protein]:NADP+ oxidoreductase | NADP + (R)-3-Hydroxydecanoyl-[acyl-carrier protein] <-> NADPH + H+ + 3-oxodecanoyl-acp | cytosol | 1.1.1.100, 2.3.1.85, 2.3.1.86 | ABO_RS05525 and ABO_RS08855 | -
Decanoyl-[acyl-carrier protein]:malonyl-CoA C-acyltransferase(decarboxylating, oxoacyl- and enoyl-reducing) | NADH + 2 H+ + (2E)-Decenoyl-[acp] -> NAD + Decanoyl-ACP | cytosol | 1.3.1.9, 2.3.1.86 | ABO_RS06290 | -
Butyryl-[acyl-carrier protein]:malonyl-CoA C-acyltransferase(decarboxylating, oxoacyl- and enoyl-reducing) | NADH + 2 H+ + But-2-enoyl-[acyl-carrier protein] -> NAD + Butyryl-ACP | cytosol | 1.3.1.9, 2.3.1.86 | ABO_RS06290 | -
rxn07579 | NADH + H+ + (2E)-Octadecenoyl-[acp] <-> NAD + Stearoyl-[acyl-carrier protein] | cytosol | 1.3.1.-, 1.3.1.9 | ABO_RS06290 | -
fatty-acid--CoA ligase (hexadecenoate), peroxisomal | ATP + CoA + hexadecenoate -> PPi + AMP + Hexadecenoyl-CoA | cytosol | - | ABO_RS00925 and ABO_RS01895 and ABO_RS05090 | -
Octanoyl-[acyl-carrier protein]:malonyl-CoA C-acyltransferase(decarboxylating, oxoacyl- and enoyl-reducing) | NADH + H+ + (2E)-Octenoyl-[acp] -> NAD + Octanoyl-ACP | cytosol | 1.3.1.9, 2.3.1.86 | ABO_RS06290 | -
Palmitate:CoA ligase (AMP-forming) | ATP + CoA + Palmitate -> PPi + AMP + H+ + Palmitoyl-CoA | cytosol | 6.2.1.3 | ABO_RS01895 and ABO_RS00925 and ABO_RS05090 | -
Hexadecanoyl-[acyl-carrier protein]:malonyl-CoA C-acyltransferase(decarboxylating, oxoacyl- and enoyl-reducing) | NADH + H+ + (2E)-Hexadecenoyl-[acp] -> NAD + hexadecanoyl-acp | cytosol | 1.3.1.9, 2.3.1.86 | ABO_RS06290 | -
Tetradecanoyl-[acyl-carrier protein]:malonyl-CoA C-acyltransferase(decarboxylating, oxoacyl- and enoyl-reducing) | NADH + 2 H+ + (2E)-Tetradecenoyl-[acp] -> NAD + Myristoyl-ACP | cytosol | 1.3.1.9, 2.3.1.86 | ABO_RS06290 | -
Hexanoyl-[acyl-carrier protein]:malonyl-CoA C-acyltransferase(decarboxylating, oxoacyl- and enoyl-reducing) | NADH + H+ + (2E)-Hexenoyl-[acp] -> NAD + Hexanoyl-ACP | cytosol | 1.3.1.9, 2.3.1.86 | ABO_RS06290 | -

Genes: ABO_RS07885, ABO_RS05535, ABO_RS04300, ABO_RS10340, ABO_RS10335, ABO_RS01900, ABO_RS06290, ABO_RS05520, ABO_RS08855, ABO_RS05525, ABO_RS00925, ABO_RS01895, ABO_RS05090

Subsystem: Fatty acid biosynthesis